Ascorbate and aldarate metabolism - Klebsiella pneumoniae subsp. pneumoniae KPNIH31
KEGG pathway kpy00053
Organism: Klebsiella pneumoniae subsp. pneumoniae KPNIH31 (Prokaryotes > Bacteria > Enterobacteria > Klebsiella)
Derived from the reference map by orthology, which does not show that the pathway is active here.
Class: Metabolism > Carbohydrate metabolism

Ascorbate degradation, ascorbate => D-xylulose-5P (module M00550, complete in this genome):
Step 1: Ascorbate => L-Ascorbate 6-phosphate. Protein N(pi)-phospho-L-histidine + Ascorbate <=> Protein histidine + L-Ascorbate 6-phosphate (R07671, EC 2.7.1.194). Catalysed by ascorbate PTS system EIIA or EIIAB component: KPNIH31_00265, KPNIH31_02395, KPNIH31_05850, cmtB (KPNIH31_12850); ascorbate PTS system EIIB component: KPNIH31_00245, KPNIH31_02390, KPNIH31_05845, KPNIH31_12845; ascorbate PTS system EIIC component: KPNIH31_00250, KPNIH31_02385, KPNIH31_05840, KPNIH31_12840.
Step 2: L-Ascorbate 6-phosphate => 3-Dehydro-L-gulonate 6-phosphate. L-Ascorbate 6-phosphate + H2O <=> 3-Dehydro-L-gulonate 6-phosphate (R07677, EC 3.1.1.-). Catalysed by L-ascorbate 6-phosphate lactonase: KPNIH31_02380.
Step 3: 3-Dehydro-L-gulonate 6-phosphate => L-Xylulose 5-phosphate. 3-Dehydro-L-gulonate 6-phosphate + H+ <=> L-Xylulose 5-phosphate + CO2 (R07125, EC 4.1.1.85). Catalysed by 3-dehydro-L-gulonate-6-phosphate decarboxylase: ulaD (KPNIH31_02400).
Step 4: L-Xylulose 5-phosphate => L-Ribulose 5-phosphate. L-Ribulose 5-phosphate <=> L-Xylulose 5-phosphate (R03244, EC 5.1.3.22). Catalysed by L-ribulose-5-phosphate 3-epimerase: KPNIH31_02405.
Step 5: L-Ribulose 5-phosphate <=> D-Xylulose 5-phosphate (R05850, EC 5.1.3.4). Catalysed by L-ribulose-5-phosphate 4-epimerase: araD (KPNIH31_02410), araD (KPNIH31_03905).

UDP-GlcA/GalA biosynthesis, UDP-Glc => UDP-GlcA => UDP-GalA (module M00999, complete in this genome):
Step 1: UDP-glucose => UDP-glucuronate. UDP-glucose + H2O + 2 NAD+ <=> UDP-glucuronate + 2 NADH + 2 H+ (R00286, EC 1.1.1.22). Catalysed by UDPglucose 6-dehydrogenase: KPNIH31_16965.
Step 2: UDP-glucuronate <=> UDP-D-galacturonate (R01385, EC 5.1.3.6). Catalysed by UDP-glucuronate 4-epimerase: KPNIH31_16950.

Further reactions:
  D-Glucarate <=> 5-Dehydro-4-deoxy-D-glucarate. D-Glucarate <=> 5-Dehydro-4-deoxy-D-glucarate + H2O (R02752, EC 4.2.1.40). Catalysed by glucarate dehydratase: gudD (KPNIH31_20410).
  2,5-Dioxopentanoate <=> 2-Oxoglutarate. 2,5-Dioxopentanoate + NADP+ + H2O <=> 2-Oxoglutarate + NADPH + H+ (R00264, EC 1.2.1.26). Catalysed by 2,5-dioxopentanoate dehydrogenase: KPNIH31_04595.
  5-Dehydro-4-deoxy-D-glucarate <=> 2-Hydroxy-3-oxopropanoate + Pyruvate. 5-Dehydro-4-deoxy-D-glucarate <=> Pyruvate + 2-Hydroxy-3-oxopropanoate (R02754, EC 4.1.2.20). Catalysed by 2-dehydro-3-deoxyglucarate aldolase: KPNIH31_22725.
  2-Hydroxy-3-oxopropanoate + Pyruvate <=> 2-Dehydro-3-deoxy-D-glucarate (R03277, EC 4.1.2.20). Catalysed by 2-dehydro-3-deoxyglucarate aldolase: KPNIH31_22725.
  D-Glucarate <=> 2-Dehydro-3-deoxy-D-glucarate. D-Glucarate <=> 2-Dehydro-3-deoxy-D-glucarate + H2O (R08056, EC 4.2.1.40). Catalysed by glucarate dehydratase: gudD.
  D-Galactarate <=> 5-Dehydro-4-deoxy-D-glucarate. D-Galactarate <=> 5-Dehydro-4-deoxy-D-glucarate + H2O (R05608, EC 4.2.1.42). Catalysed by galactarate dehydratase: garD (KPNIH31_22740).
  3-Dehydro-L-gulonate => 3-Dehydro-L-gulonate 6-phosphate. 3-Dehydro-L-gulonate + ATP <=> 3-Dehydro-L-gulonate 6-phosphate + ADP (R07127, EC 2.7.1.53). Catalysed by L-xylulokinase: KPNIH31_02820.

Modules complete in this genome:
  Ascorbate degradation, ascorbate => D-xylulose-5P (M00550)
  UDP-GlcA/GalA biosynthesis, UDP-Glc => UDP-GlcA => UDP-GalA (M00999)
